Vitamins & Cofactor Biosynthesis in an organism or community that the file does not name
Subsystem of bin27.fa_assembly.RAST.mdl (vicru93/Community-scale-metabolic-modelling-in-AD), a genome-scale metabolic model of an organism or community that the file does not name. It holds 3 reactions.
The model file names no subsystems; reactions are grouped by the subsystem or pathway that their identifiers have in BiGG, VMH, KEGG or MetaCyc, so a group may be only a fragment of its pathway.

reaction | equation | compartment | EC | gene rule | PMID
rxn10499_c0: 7,8-didemethyl-8-hydroxy-5-deazariboflavin synthetase | H2O + 2 NADP + p-hydroxyphenylpyruvate + 4--1-D-Ribitylamino-5-aminouracil => 2 NADPH + NH3 + 2 H+ + Oxalate + 7,8-didemethyl-8-hydroxy-5-deazariboflavin | cytosol | - | - | -
rxn10420_c0: 2-phospho-L-lactate synthase | GTP + L-Lactate => GDP + H+ + 2-phospho-L-lactate | cytosol | - | - | -
rxn10567_c0: LPPG synthetase | 2-phospho-L-lactate + GTP => PPi + lactyl-(2)-diphospho-(5')-guanosine | cytosol | - | - | -